A KEGG organism pathway
Organism: Erythrobacter sp. JK5 (Prokaryotes > Bacteria > Alphaproteobacteria > Erythrobacter)
The steps and any description are KEGG's general ones. This genome's genes are matched to them by orthology.

[Reaction sequence 1]
Step 1: (S)-Malate <=> Pyruvate + CO2. (S)-Malate + NADP+ <=> Pyruvate + CO2 + NADPH + H+ (R00216, EC 1.1.1.40). Catalysed by malate dehydrogenase (oxaloacetate-decarboxylating)(NADP+): KDC96_14385.
Step 2: Pyruvate => Phosphoenolpyruvate. ATP + Pyruvate + Orthophosphate <=> AMP + Phosphoenolpyruvate + Diphosphate (R00206, EC 2.7.9.1). Catalysed by pyruvate, orthophosphate dikinase: ppdK (KDC96_05085).

[Reaction sequence 2 (genes listed for only part of it)]
Step 1: CO2 + D-Ribulose 1,5-bisphosphate => 3-Phospho-D-glycerate. Reaction R00024. No gene is listed for this step.
Step 2: 3-Phospho-D-glycerate => 3-Phospho-D-glyceroyl phosphate. Reaction R01512. No gene is listed for this step.
Step 3: 3-Phospho-D-glyceroyl phosphate => D-Glyceraldehyde 3-phosphate. D-Glyceraldehyde 3-phosphate + Orthophosphate + NAD+ <=> 3-Phospho-D-glyceroyl phosphate + NADH + H+ (R01061, EC 1.2.1.12). Catalysed by glyceraldehyde 3-phosphate dehydrogenase (phosphorylating): gap (KDC96_05820).
Step 4: D-Glyceraldehyde 3-phosphate <=> Glycerone phosphate (R01015, EC 5.3.1.1). Catalysed by triosephosphate isomerase (TIM): tpiA (KDC96_04530).
Step 5: D-Glyceraldehyde 3-phosphate + Glycerone phosphate => D-Fructose 1,6-bisphosphate. D-Fructose 1,6-bisphosphate <=> Glycerone phosphate + D-Glyceraldehyde 3-phosphate (R01068, EC 4.1.2.13). Catalysed by fructose-bisphosphate aldolase, class I: KDC96_05775.
Step 6: D-Fructose 1,6-bisphosphate => D-Fructose 6-phosphate. Reaction R00762. No gene is listed for this step.
Step 7: D-Fructose 6-phosphate + D-Glyceraldehyde 3-phosphate <=> D-Erythrose 4-phosphate + D-Xylulose 5-phosphate (R01067, EC 2.2.1.1). Catalysed by transketolase: tkt (KDC96_05825).
Step 8: D-Erythrose 4-phosphate + Glycerone phosphate => Sedoheptulose 1,7-bisphosphate. Sedoheptulose 1,7-bisphosphate <=> Glycerone phosphate + D-Erythrose 4-phosphate (R01829, EC 4.1.2.13). Catalysed by fructose-bisphosphate aldolase, class I: KDC96_05775.
Step 9: From the product of step 7: D-Erythrose 4-phosphate + D-Fructose 6-phosphate => Sedoheptulose 7-phosphate + D-Glyceraldehyde 3-phosphate. Sedoheptulose 7-phosphate + D-Glyceraldehyde 3-phosphate <=> D-Erythrose 4-phosphate + D-Fructose 6-phosphate (R08575, EC 2.2.1.2). Catalysed by transaldolase: fsa (KDC96_02335).
Step 10: From the product of step 8: Sedoheptulose 1,7-bisphosphate => Sedoheptulose 7-phosphate. Reaction R01845. No gene is listed for this step.
Step 11: Sedoheptulose 7-phosphate + D-Glyceraldehyde 3-phosphate <=> D-Ribose 5-phosphate + D-Xylulose 5-phosphate (R01641, EC 2.2.1.1). Catalysed by transketolase: tkt.
Step 12: D-Ribose 5-phosphate <=> D-Ribulose 5-phosphate (R01056, EC 5.3.1.6). Catalysed by ribose 5-phosphate isomerase B: KDC96_05385.
Step 13: From the product of step 11: D-Xylulose 5-phosphate => D-Ribulose 5-phosphate. D-Ribulose 5-phosphate <=> D-Xylulose 5-phosphate (R01529, EC 5.1.3.1). Catalysed by ribulose-phosphate 3-epimerase: KDC96_12410.
Step 14: D-Ribulose 5-phosphate => D-Ribulose 1,5-bisphosphate. Reaction R01523. No gene is listed for this step.

[Further reactions]
Oxaloacetate => (S)-Malate. (S)-Malate + NAD+ <=> Oxaloacetate + NADH + H+ (R00342, EC 1.1.1.37). Catalysed by malate dehydrogenase: mdh (KDC96_03120).
Oxaloacetate => Phosphoenolpyruvate. ATP + Oxaloacetate <=> ADP + Phosphoenolpyruvate + CO2 (R00341, EC 4.1.1.49). Catalysed by phosphoenolpyruvate carboxykinase (ATP): KDC96_08460.

The pathway described above: Carbon fixation in photosynthetic organisms - Erythrobacter sp. JK5
KEGG pathway eryt00710
Class: Metabolism > Energy metabolism

[Modules complete in this genome]
CAM (Crassulacean acid metabolism), light (M00169)
